Purine metabolism in an organism or community that the file does not name
Subsystem of 1496.3132.PATRIC.KEGGprot.bhi (csbl/cdifficile_diet_interactions), a genome-scale metabolic model of an organism or community that the file does not name. It holds 73 reactions and 84 genes.
The model file names no subsystems; reactions are grouped by the subsystem or pathway that their identifiers have in BiGG, VMH, KEGG or MetaCyc, so a group may be only a fragment of its pathway.
The model names genes by KEGG entries, such as mla:Mlab_0185. These are probably homologs, not this organism's own genes.

reaction | equation | compartment | EC | gene rule | PMID
rxn28560_c: Adp-Ribose Pyrophosphatase | ADPribose + H2O -> AMP + ribose-5-phosphate + 2 H+ | cytosol | 3.6.1.-, 3.6.1.13, 3.6.1.21 | mla:Mlab_0185 or erwi:GN242_01520 or phy:AJ81_03485 or cdf:CD630_12200 or cdf:CD630_17650 | -
rxn05115_c: 5-carboxyamino-1-(5-phospho-D-ribosyl)imidazole carboxymutase | 5'-Phosphoribosyl-4-carboxy-5-aminoimidazole -> 5-phosphoribosyl-5-carboxyaminoimidazole + H+ | cytosol | 5.4.99.18 | apr:Apre_1105 or cdf:CD630_02180 | -
rxn31973_c: 5'-Nucleotidase | H2O + AMP -> Adenosine + Phosphate | cytosol | 3.1.3.5 | tco:Theco_1499 or caqu:CAQU_08040 or cck:Ccar_23420 or cdc:CD196_2377 | -
rxn30188_c: Purine Nucleoside Phosphorylase | Phosphate + Adenosine <-> Adenine + Ribose 1-phosphate | cytosol | 2.4.2.1 | cdf:CD630_16600 or cdc:CD196_1084 or ols:Olsu_1422 | -
rxn38024_c: ADENPRIBOSYLTRAN-RXN | Adenine + PRPP -> PPi + AMP + H+ | cytosol | 2.4.2.7, 2.4.2.8 | syf:Synpcc7942_2454 or cdf:CD630_27450 or cdc:CD196_3045 or cdf:CD630_26910 | -
rxn00926_c: Adenine aminohydrolase | H2O + H+ + Adenine <-> NH3 + HYXN | cytosol | 3.5.4.2 | cdc:CD196_1740 | -
rxn32917_c: Hypoxanthine:Nad+ Oxidoreductase | HYXN + H2O + NAD <-> NADH + H+ + XAN | cytosol | 1.17.1.4 | ssm:Spirs_2729 or rob:CK5_30690 or bsu:BSU32510 or mta:Moth_1999 or sgp:SpiGrapes_1153 | -
rxn31779_c: Xanthine Dehydrogenase | H2O + NAD + XAN <-> Urate + NADH + H+ | cytosol | 1.1.1.204, 1.17.1.4 | ssm:Spirs_2729 or rob:CK5_30690 or bsu:BSU32510 or mta:Moth_1999 or sgp:SpiGrapes_1153 | -
rxn16356_c: Urate,Nadh:Oxygen Oxidoreductase (5-Hydroxyisourate Forming) | NADH + O2 + H+ + Urate -> 5-Hydroxyisourate + H2O + NAD | cytosol | 1.14.13.113 | kgy:EHF36_08190 | -
rxn33382_c: Xanthosine:Orthophosphate Ribosyltransferase | XAN + Ribose 1-phosphate -> Phosphate + Xanthosine | cytosol | 2.4.2.-, 2.4.2.1 | cdf:CD630_16600 or cdc:CD196_1084 or ols:Olsu_1422 | -
rxn32246_c: RXN0-363 | H2O + Xanthosine <-> D-Ribose + XAN | cytosol | 3.2.2.1, 3.2.2.8 | cdc:CD196_1605 | -
rxn33365_c: Xmp:Pyrophosphate Phosphoribosyltransferase | PRPP + XAN -> PPi + H+ + XMP | cytosol | 2.4.2.22, 2.4.2.8 | esg:EsVE80_15250 or cdc:CD196_3045 or cdf:CD630_23300 or cdf:CD630_26910 | -
rxn27944_c: IMP dehydrogenase | IMP + H2O + NAD <-> XMP + NADH + H+ | cytosol | 1.1.1.205 | nir:NSED_00660 or cdf:CD630_23350 or mka:MK1600 or mru:mru_1208 or mfs:MFS40622_0148 | -
rxn33762_c: Xanthosine 5'-Phosphate Phosphohydrolase | H2O + XMP -> Xanthosine + Phosphate | cytosol | 3.1.3.5 | tco:Theco_1499 or caqu:CAQU_08040 or cck:Ccar_23420 or cdc:CD196_2377 | -
rxn27919_c: Gmp Synthetase | ATP + NH3 + XMP -> PPi + AMP + 3 H+ + GMP | cytosol | 6.3.4.1, 6.3.5.2 | cdc:CD196_0211 | -
rxn30908_c: 5'-AMP nucleotidase | GMP + H2O <-> Guanosine + Phosphate | cytosol | 3.1.3.5 | tco:Theco_1499 or caqu:CAQU_08040 or cck:Ccar_23420 or cdc:CD196_2377 | -
rxn15229_c: Guanosine ribohydrolase | H2O + Guanosine <-> Guanine + beta-D-Ribofuranose | cytosol | 3.2.2.1 | cdc:CD196_1605 | -
rxn33256_c: Guanine Deaminase | Guanine + H2O + H+ -> XAN + NH3 | cytosol | 3.5.4.3 | cdc:CD196_1585 | -
rxn32386_c: Diphosphate 5-Phospho-Alpha-D-Ribosyltransferase | PRPP + Guanine -> PPi + H+ + GMP | cytosol | 2.4.2.22, 2.4.2.7, 2.4.2.8 | syf:Synpcc7942_2454 or esg:EsVE80_15250 or cdf:CD630_27450 or cdc:CD196_3045 or cdf:CD630_23300 or cdf:CD630_26910 | -
rxn32176_c: Guanylate Kinase | ATP + H+ + GMP <-> ADP + GDP | cytosol | 2.7.4.8 | cdf:CD630_25880 | -
rxn30189_c: Purine Nucleoside Phosphorylase | Guanine + Ribose 1-phosphate -> Phosphate + Guanosine | cytosol | 2.4.2.1, 2.4.2.15 | cdf:CD630_16600 or cdc:CD196_1084 or ols:Olsu_1422 | -
rxn01446_c: Deoxyguanosine:orthophosphate ribosyltransferase | Guanine + deoxyribose-1-phosphate -> Phosphate + Deoxyguanosine | cytosol | 2.4.2.1, 2.4.2.4 | cdc:CD196_1084 or ols:Olsu_1422 | -
rxn37600_c: Inosinase | H2O + Inosine <-> HYXN + beta-D-Ribofuranose | cytosol | 3.2.2.1, 3.2.2.2 | cdc:CD196_1605 | -
rxn01358_c: Inosine:Phosphate Alpha-D-Ribosyltransferase | HYXN + Ribose 1-phosphate -> Phosphate + Inosine | cytosol | 2.4.2.1, 2.4.2.15 | cdf:CD630_16600 or cdc:CD196_1084 or ols:Olsu_1422 | -
rxn30907_c: 5'-AMP nucleotidase | H2O + IMP <-> Inosine + Phosphate | cytosol | 3.1.3.5, 3.1.3.99 | tco:Theco_1499 or caqu:CAQU_08040 or cck:Ccar_23420 or cdc:CD196_2377 | -
rxn31942_c: Adenosine Deaminase | H2O + H+ + Adenosine <-> NH3 + Inosine | cytosol | 3.5.4.4 | cdc:CD196_1666 | -
rxn01985_c: Deoxyinosine:orthophosphate ribosyltransferase | HYXN + deoxyribose-1-phosphate -> Deoxyinosine + Phosphate | cytosol | 2.4.2.1, 2.4.2.4 | cdc:CD196_1084 or ols:Olsu_1422 | -
rxn32204_c: Deoxyadenosine Aminohydrolase | H2O + H+ + Deoxyadenosine <-> NH3 + Deoxyinosine | cytosol | 3.5.4.4 | cdc:CD196_1666 | -
rxn32969_c: Hypoxanthine Phosphoribosyltransferase | PRPP + HYXN -> PPi + H+ + IMP | cytosol | 2.4.2.8 | cdc:CD196_3045 or cdf:CD630_26910 | -
rxn27686_c: ADENYLOSUCCINATE-SYNTHASE-RXN | GTP + L-Aspartate + IMP -> Phosphate + GDP + 2 H+ + Adenylosuccinate | cytosol | 6.3.4.4 | cdc:CD196_3468 | -
rxn27708_c: 6-N-(1,2-dicarboxyethyl)AMP AMP-lyase | Adenylosuccinate <-> AMP + Fumarate | cytosol | 4.3.2.2 | cdc:CD196_1197 | -
rxn35698_c: 6-N-(1,2-Dicarboxyethyl)Amp Amp-Lyase | SAICAR <-> Fumarate + AICAR | cytosol | 4.3.2.2 | cdc:CD196_1197 | -
rxn27692_c: 10-Formyltetrahydrofolate:5'-phosphoribosyl-5-amino-4- | AICAR + 10-Formyltetrahydrofolate <-> FAICAR + Tetrahydrofolate | cytosol | 2.1.2.3 | lld:P620_08300 or cdc:CD196_0233 or cdc:CD196_0790 | -
rxn32750_c: Phosphoribosylglycinamide Formyltransferase | 10-Formyltetrahydrofolate + GAR <-> H+ + Tetrahydrofolate + N-Formyl-GAR | cytosol | 2.1.2.2 | cdf:CD630_02220 | -
rxn32174_c: Phosphoribosylformylglycinamidine Synthase | N-Formyl-GAR + H2O + ATP + L-Glutamine -> 5'-Phosphoribosylformylglycinamidine + ADP + Phosphate + L-Glutamate + H+ | cytosol | 6.3.5.3 | cdc:CD196_0235 or hco:LOKO_01542 | -
rxn32851_c: Phosphoribosylformylglycinamidine Cyclo-Ligase | ATP + 5'-Phosphoribosylformylglycinamidine <-> AIR + ADP + Phosphate + H+ | cytosol | 6.3.3.1 | bpro:PMF13cell1_05378 or clt:CM240_2724 or cdc:CD196_0231 or erm:EYR00_11420 | -
rxn30710_c: IMP 1,2-hydrolase (decyclizing) | FAICAR -> H2O + IMP | cytosol | 2.1.2.3, 3.5.4.10 | lld:P620_08300 or cdc:CD196_0233 or cdc:CD196_0790 | -
rxn37586_c: N-Ribosyladenine Ribohydrolase | H2O + Adenosine <-> Adenine + beta-D-Ribofuranose | cytosol | 3.2.2.1, 3.2.2.7 | cdc:CD196_1605 | -
rxn01859_c: Deoxyadenosine:orthophosphate ribosyltransferase | Adenine + deoxyribose-1-phosphate -> Phosphate + Deoxyadenosine | cytosol | 2.4.2.1 | cdc:CD196_1084 or ols:Olsu_1422 | -
rxn01508_c: ATP:deoxyadenosine 5'-phosphotransferase | ATP + Deoxyadenosine <-> ADP + H+ + dAMP | cytosol | 2.7.1.76 | - | -
rxn33474_c: 2'-Deoxyadenosine 5'-monophosphate phosphohydrolase | dAMP + H2O -> Deoxyadenosine + Phosphate | cytosol | 3.1.3.5 | tco:Theco_1499 or caqu:CAQU_08040 or cck:Ccar_23420 or cdc:CD196_2377 | -
rxn32473_c: Atp:Damp Phosphotransferase | ATP + H+ + dAMP <-> dADP + ADP | cytosol | 2.7.4.11, 2.7.4.3 | cdc:CD196_0100 | -
rxn35439_c: dATP:pyruvate 2-O-phosphotransferase | Phosphoenolpyruvate + H+ + dADP <-> Pyruvate + dATP | cytosol | 2.7.1.40 | cdc:CD196_3170 | -
rxn38134_c: GMP synthase | H2O + ATP + L-Glutamine + XMP -> PPi + AMP + L-Glutamate + 3 H+ + GMP | cytosol | 6.3.5.2 | cdc:CD196_0211 | -
rxn38233_c: 3.6.4.9-RXN | H2O + ATP -> ADP + Phosphate + H+ | cytosol | 3.6.1.15, 3.6.1.3, 3.6.1.5 | cdc:CD196_1979 or csb:CLSA_c42790 or cia:BEN51_12455 or aaxa:NCTC10138_00241 or saf:SULAZ_1426 or dvl:Dvul_0060 or lacs:H4075_07010 or arf:AR1Y2_1817 | -
rxn33193_c: Gtp Diphosphokinase | ATP + GTP <-> AMP + 2 H+ + Guanosine 5'-triphosphate,3'-diphosphate | cytosol | 2.7.6.5 | aqt:FN924_06445 or cdf:CD630_03450 or cdf:CD630_27440 | -
rxn33412_c: Guanosine-5'-Triphosphate,3'-Diphosphate Pyrophosphatase | Guanosine 5'-triphosphate,3'-diphosphate + H2O -> Guanosine 3',5'-bis(diphosphate) + Phosphate + H+ | cytosol | 3.6.1.11, 3.6.1.40 | tid:Thein_0147 or cdf:CD630_34910 | -
rxn33062_c: Guanosine-3',5'-bis(diphosphate) 3'-pyrophosphohydrolase | H2O + Guanosine 3',5'-bis(diphosphate) -> PPi + GDP | cytosol | 3.1.7.2 | cdf:CD630_27440 | -
rxn33490_c: Sulfate Adenylyltransferase | PPi + APS -> Sulfate + ATP | cytosol | 2.7.7.4 | ebi:EbC_35320 or dvn:HQ394_03370 or siw:GH266_22410 or cace:CACET_c13400 or age:AA314_06455 or azz:DEW08_13305 | -
rxn28100_c: Glutamine Ribosylpyrophosphate 5-Phosphate Amidotransferase | H2O + L-Glutamine + PRPP -> 5-Phosphoribosylamine + PPi + L-Glutamate + H+ | cytosol | 2.4.2.14 | cdf:CD630_02200 | -
rxn27916_c: Phosphoribosylglycinamide Synthetase | ATP + Glycine + 5-Phosphoribosylamine -> GAR + ADP + Phosphate + H+ | cytosol | 6.3.4.13 | cdc:CD196_0234 | -
rxn27688_c: Adenylylsulfate Kinase | ATP + APS <-> ADP + 3-phosphoadenylylsulfate + H+ | cytosol | 2.7.1.25 | dvn:HQ394_03370 or siw:GH266_22410 or cace:CACET_c13400 or age:AA314_06455 or azz:DEW08_13305 | -
rxn35431_c: APS:ATP adenylyltransferase | ATP + APS -> AppppA + Sulfate + H+ | cytosol | 2.7.7.53 | mets:DK389_12320 | -
rxn00133_c: P1,P4-Bis(5'-Adenosyl)-Tetraphosphate Adenylohydrolase | H2O + AppppA <-> ATP + AMP + H+ | cytosol | 3.6.1.17, 3.6.1.61 | tth:TT_C1859 or dmr:Deima_2556 | -
rxn35428_c: ADP:ATP adenylyltransferase | ATP + ADP -> Phosphate + H+ + AppppA | cytosol | 2.7.7.53 | mets:DK389_12320 | -
rxn03039_c: 1-(5'-Phosphoribosyl)-5-Amino-4-Imidazolecarboxamide:Pyrophosphate Phosphoribosyltransferase | 5-Amino-4-imidazolecarboxyamide + PRPP -> AICAR + PPi + H+ | cytosol | 2.4.2.7 | syf:Synpcc7942_2454 or cdf:CD630_27450 | -
rxn19339_c: 2',3'-Cyclic GMP 3'-nucleotidohydrolase | 2',3'-Cyclic GMP + H2O <-> Gp + H+ | cytosol | 3.1.4.16 | psor:RSJ16_04590 or psor:RSJ16_04585 or cck:Ccar_23420 | -
rxn17765_c: 3'-nucleotidase (GMP) | H2O + Gp -> Phosphate + Guanosine | cytosol | 3.1.3.6 | psor:RSJ16_04590 or psor:RSJ16_04585 or cck:Ccar_23420 | -
rxn19338_c: 2',3'-Cyclic AMP 3'-nucleotidohydrolase | 2',3'-Cyclic AMP + H2O <-> 3'-AMP + H+ | cytosol | 3.1.4.16 | psor:RSJ16_04590 or psor:RSJ16_04585 or cck:Ccar_23420 | -
rxn17763_c: 3'-Adenosine monophosphate phosphohydrolase | H2O + 3'-AMP -> Phosphate + Adenosine | cytosol | 3.1.3.6 | psor:RSJ16_04590 or psor:RSJ16_04585 or cck:Ccar_23420 | -
rxn02518_c: 2'-Deoxyinosine-5'-triphosphate pyrophosphohydrolase | dITP + H2O -> dIMP + PPi + 2 H+ | cytosol | 3.6.1.-, 3.6.1.19 | cst:CLOST_0588 or ntr:B0W44_04475 or fat:DVK85_12320 | -
rxn33568_c: GTP diphosphohydrolase (diphosphate-forming) | H2O + GTP -> PPi + 2 H+ + GMP | cytosol | 3.6.1.19, 3.6.1.8 | cst:CLOST_0588 or ntr:B0W44_04475 or fat:DVK85_12320 | -
rxn32974_c: 2'-Deoxyguanosine 5'-triphosphate diphosphohydrolase | dGTP + H2O -> PPi + 2 H+ + dGMP | cytosol | 3.6.1.-, 3.6.1.19 | cst:CLOST_0588 or ntr:B0W44_04475 or fat:DVK85_12320 | -
rxn32378_c: 2'-Deoxyguanosine 5'-monophosphate phosphohydrolase | dGMP + H2O -> Deoxyguanosine + Phosphate | cytosol | 3.1.3.5 | tco:Theco_1499 or caqu:CAQU_08040 or cck:Ccar_23420 or cdc:CD196_2377 | -
rxn32939_c: Dgmp Phosphotransferase | ATP + H+ + dGMP <-> ADP + dGDP | cytosol | 2.7.4.12, 2.7.4.8 | cdf:CD630_25880 | -
rxn32148_c: Inosine 5'-triphosphate pyrophosphohydrolase | H2O + ITP -> PPi + 2 H+ + IMP | cytosol | 3.6.1.-, 3.6.1.19, 3.6.1.8 | cst:CLOST_0588 or ntr:B0W44_04475 or fat:DVK85_12320 | -
rxn27685_c: Adenylokinase | ATP + AMP + H+ <-> 2 ADP | cytosol | 2.7.4.3 | cdc:CD196_0100 | -
rxn37546_c: Phosphoribosylaminoimidazole-Succinocarboxamide Synthetase | ATP + L-Aspartate + 5'-Phosphoribosyl-4-carboxy-5-aminoimidazole -> SAICAR + ADP + Phosphate + 2 H+ | cytosol | 6.3.2.6 | cdf:CD630_04890 or cdf:CD630_02190 | -
rxn02020_c: P1,P4-Bis(5'-nucleosyl)-tetraphosphate nucleotidohydrolase | XppppX + H2O -> H+ + XMP + XTP | cytosol | 3.6.1.17 | tth:TT_C1859 | -
rxn01962_c: XTP pyrophosphohydrolase | XTP + H2O -> PPi + 2 H+ + XMP | cytosol | 3.6.1.-, 3.6.1.19, 3.6.1.66 | cst:CLOST_0588 or ntr:B0W44_04475 or fat:DVK85_12320 | -
rxn32324_c: Bis(5'-Nucleosyl)-Tetraphosphatase (Asymmetrical) | GppppG + H2O -> GTP + H+ + GMP | cytosol | 3.6.1.17 | tth:TT_C1859 | -
rxn35437_c: Bis(5'-Adenosyl)-Triphosphatase | ApppA + H2O -> ADP + AMP + H+ | cytosol | 3.6.1.29 | kdi:Krodi_0287 | -
rxn33359_c: Allantoate deiminase | Allantoate + H2O + 2 H+ <-> Ureidoglycine + CO2 + NH3 | cytosol | 3.5.3.9 | cdc:CD196_1897 | -